output_orthofinder_from_IAI1 (PaulineGHG/aucomana): reductive TCA cycle II
Organism: an organism or community that the file does not name
7 reactions and 14 genes.

- citrate <=> cis-aconitate + H2O in the cytosol. aconitate hydratase 1, encoded by (EcHS_A1387) or (EcHS_A0122).
- cis-aconitate + H2O <=> D-threo-isocitrate in the cytosol. cis-aconitate hydratase, encoded by (EcHS_A1387) or (EcHS_A0122).
- (S)-malate <=> H2O + fumarate in the cytosol. fumarate hydratase (fumarase C),aerobic Class II, encoded by (EcHS_A1687) or (EcHS_A4363) or (EcHS_A1686).
- a menaquinol + fumarate <=> a menaquinone + succinate in the cytosol. fumarate reductase (anaerobic), encoded by (EcHS_A4397) or (EcHS_A4398) or (EcHS_A4396) or (EcHS_A4395).
- succinate + CoA + ATP <=> succinyl-CoA + ADP + phosphate in the cytosol. succinyl-CoA synthetase, encoded by (EcHS_A0776) or (EcHS_A0775).
- (S)-malate + NAD+ <=> oxaloacetate + NADH + H+ in the cytosol. malate dehydrogenase, NAD(P)-binding, encoded by (EcHS_A3425) or (EcHS_A1564).
- (3S)-citryl-CoA <=> oxaloacetate + acetyl-CoA in the cytosol. citrate lyase, citryl-ACP lyase (beta) subunit, encoded by EcHS_A0667.

Genes: EcHS_A1387, EcHS_A0122, EcHS_A1687, EcHS_A4363, EcHS_A1686, EcHS_A3425, EcHS_A1564, EcHS_A4397, EcHS_A4398, EcHS_A4396, EcHS_A4395, EcHS_A0667, EcHS_A0776, EcHS_A0775